# Biosynthesis of cofactors - Teichococcus cervicalis (part 2 of 2)
KEGG pathway rcv01240
Organism: Teichococcus cervicalis (Prokaryotes > Bacteria > Alphaproteobacteria > Roseomonas)
Projected from a reference pathway through KEGG orthologs, so not all of it need apply to this organism.

Pimeloyl-ACP biosynthesis, BioC-BioH pathway, malonyl-ACP => pimeloyl-ACP (module M00572, partly present):
7. 3-Ketopimeloyl-[acp] methyl ester => 3-Hydroxypimeloyl-[acp] methyl ester. 3-Ketopimeloyl-[acp] methyl ester + NADPH + H+ <=> 3-Hydroxypimeloyl-[acp] methyl ester + NADP+ (R10120, EC 1.1.1.100). Catalysed by 3-oxoacyl-[acyl-carrier protein] reductase: fabG, PFY06_07180, PFY06_11175, PFY06_11360, PFY06_13565, PFY06_20295.
8. 3-Hydroxypimeloyl-[acp] methyl ester => Enoylpimeloyl-[acp] methyl ester. 3-Hydroxypimeloyl-[acp] methyl ester <=> Enoylpimeloyl-[acp] methyl ester + H2O (R10121, EC 4.2.1.59). Catalysed by 3-hydroxyacyl-[acyl-carrier-protein] dehydratase: fabZ.
9. Enoylpimeloyl-[acp] methyl ester => Pimeloyl-[acyl-carrier protein] methyl ester. Enoylpimeloyl-[acp] methyl ester + NADPH + H+ <=> Pimeloyl-[acyl-carrier protein] methyl ester + NADP+ (R10122, EC 1.3.1.10). Catalysed by enoyl-[acyl-carrier protein] reductase I: fabI.
10. Pimeloyl-[acyl-carrier protein] methyl ester => Pimeloyl-[acyl-carrier protein]. Reaction R09725. No gene is listed for this step.

Cobalamin biosynthesis, aerobic, uroporphyrinogen III => precorrin 2 => cobyrinate a,c-diamide (module M00925, partly present):
1. Uroporphyrinogen III => Precorrin 2. Reaction R03194 (cysG, cobA), as in step 1 of module M00924.
2. Precorrin 2 => Precorrin 3A. S-Adenosyl-L-methionine + Precorrin 2 <=> S-Adenosyl-L-homocysteine + Precorrin 3A + H+ (R03948, EC 2.1.1.130). Catalysed by precorrin-2/cobalt-factor-2 C20-methyltransferase: PFY06_02325.
3. Precorrin 3A => Precorrin 3B. Reaction R05217. No gene is listed for this step.
4. Precorrin 3B => Precorrin 4. S-Adenosyl-L-methionine + Precorrin 3B <=> S-Adenosyl-L-homocysteine + Precorrin 4 (R05180, EC 2.1.1.131). Catalysed by precorrin-3B C17-methyltransferase / cobalt-factor III methyltransferase: cobJ.
5. Precorrin 4 => Precorrin 5. S-Adenosyl-L-methionine + Precorrin 4 <=> S-Adenosyl-L-homocysteine + Precorrin 5 (R05181, EC 2.1.1.133). Catalysed by precorrin-4/cobalt-precorrin-4 C11-methyltransferase: cobM.
6. Precorrin 5 => Precorrin 6X. Reaction R05219. No gene is listed for this step.
7. Precorrin 6X => Precorrin 6Y. Precorrin 6Y + NADP+ <=> Precorrin 6X + NADPH + H+ (R05150, EC 1.3.1.54). Catalysed by precorrin-6A/cobalt-precorrin-6A reductase: PFY06_02315.
8. Precorrin 6Y => Precorrin 8X. Reaction R05149. No gene is listed for this step.
9. Precorrin 8X <=> Hydrogenobyrinate (R05177, EC 5.4.99.61). Catalysed by precorrin-8X/cobalt-precorrin-8 methylmutase: PFY06_02330.
10. Hydrogenobyrinate => Hydrogenobyrinate a,c diamide. Hydrogenobyrinate + 2 L-Glutamine + 2 ATP + 2 H2O <=> Hydrogenobyrinate a,c diamide + 2 Orthophosphate + 2 L-Glutamate + 2 ADP (R05224, EC 6.3.5.9). Catalysed by cobyrinic acid a,c-diamide synthase: PFY06_02275.
11. Hydrogenobyrinate a,c diamide => Cob(II)yrinate a,c diamide. Hydrogenobyrinate a,c diamide + Cobalt ion + ATP + H2O <=> Cob(II)yrinate a,c diamide + Orthophosphate + ADP + H+ (R05227, EC 6.6.1.2). Catalysed by cobaltochelatase CobN: cobN (PFY06_02340); cobaltochelatase CobS: cobS (PFY06_05025); cobaltochelatase CobT: cobT (PFY06_05030).

De novo pyrimidine biosynthesis, glutamine (+ PRPP) => UMP (module M00051, partly present):
1. L-Glutamine => Carbamoyl phosphate. 2 ATP + L-Glutamine + HCO3- + H2O <=> 2 ADP + Orthophosphate + L-Glutamate + Carbamoyl phosphate (R00575, EC 6.3.5.5). Catalysed by carbamoyl-phosphate synthase large subunit: carB (PFY06_06300); carbamoyl-phosphate synthase small subunit: carA (PFY06_06310).
2. Carbamoyl phosphate => N-Carbamoyl-L-aspartate. Carbamoyl phosphate + L-Aspartate <=> Orthophosphate + N-Carbamoyl-L-aspartate (R01397, EC 2.1.3.2). Catalysed by aspartate carbamoyltransferase catalytic subunit: PFY06_10320.
3. N-Carbamoyl-L-aspartate => (S)-Dihydroorotate. (S)-Dihydroorotate + H2O <=> N-Carbamoyl-L-aspartate (R01993, EC 3.5.2.3). Catalysed by dihydroorotase: PFY06_03660, PFY06_10325.
4. (S)-Dihydroorotate => Orotate. (S)-Dihydroorotate + Quinone <=> Orotate + Hydroquinone (R01868, EC 1.3.5.2). Catalysed by dihydroorotate dehydrogenase: PFY06_03970.
5. Orotate + 5-Phospho-alpha-D-ribose 1-diphosphate => Orotidine 5'-phosphate. Orotidine 5'-phosphate + Diphosphate <=> Orotate + 5-Phospho-alpha-D-ribose 1-diphosphate (R01870, EC 2.4.2.10). Catalysed by orotate phosphoribosyltransferase: PFY06_13395.
6. Orotidine 5'-phosphate => UMP. Orotidine 5'-phosphate <=> UMP + CO2 (R00965, EC 4.1.1.23). Catalysed by orotidine-5'-phosphate decarboxylase: pyrF (PFY06_01245).

Pyridoxal phosphate biosynthesis, erythrose-4P => pyridoxal-P (module M00124, partly present):
1. D-Erythrose 4-phosphate <=> 4-Phospho-D-erythronate. Reaction R01825. No gene is listed for this step.
2. 4-Phospho-D-erythronate <=> 2-Oxo-3-hydroxy-4-phosphobutanoate. Reaction R04210. No gene is listed for this step.
3. 2-Oxo-3-hydroxy-4-phosphobutanoate <=> O-Phospho-4-hydroxy-L-threonine. O-Phospho-4-hydroxy-L-threonine + 2-Oxoglutarate <=> 2-Oxo-3-hydroxy-4-phosphobutanoate + L-Glutamate (R05085, EC 2.6.1.52). Catalysed by phosphoserine aminotransferase: PFY06_11685.
4. O-Phospho-4-hydroxy-L-threonine => 2-Amino-3-oxo-4-phosphonooxybutyrate. O-Phospho-4-hydroxy-L-threonine + NAD+ <=> 2-Amino-3-oxo-4-phosphonooxybutyrate + NADH + H+ (R05681, EC 1.1.1.262). Catalysed by 4-hydroxythreonine-4-phosphate dehydrogenase: pdxA (PFY06_20480).
5. 2-Amino-3-oxo-4-phosphonooxybutyrate => 3-Amino-2-oxopropyl phosphate. 2-Amino-3-oxo-4-phosphonooxybutyrate <=> 3-Amino-2-oxopropyl phosphate + CO2 (R07406, EC 1.1.1.262). Catalysed by 4-hydroxythreonine-4-phosphate dehydrogenase: pdxA.
6. 3-Amino-2-oxopropyl phosphate => Pyridoxine phosphate. 3-Amino-2-oxopropyl phosphate + 1-Deoxy-D-xylulose 5-phosphate <=> Pyridoxine phosphate + Orthophosphate + 2 H2O (R05838, EC 2.6.99.2). Catalysed by pyridoxine 5-phosphate synthase: PFY06_20475.
7. Pyridoxine phosphate => Pyridoxal phosphate. Pyridoxine phosphate + Oxygen <=> Hydrogen peroxide + Pyridoxal phosphate (R00278, EC 1.4.3.5). Catalysed by pyridoxamine 5'-phosphate oxidase: pdxH (PFY06_01975).

NAD biosynthesis, aspartate => quinolinate => NAD (module M00115, partly present):
1. L-Aspartate => Iminoaspartate. L-Aspartate + NAD+ <=> Iminoaspartate + NADH + H+ (R07410, EC 1.4.1.21). Catalysed by aspartate dehydrogenase: PFY06_07640, PFY06_19500. Alternatively: L-Aspartate + NADP+ <=> Iminoaspartate + NADPH + H+ (R07407, EC 1.4.1.21). Catalysed by aspartate dehydrogenase: PFY06_07640, PFY06_19500.
2. Iminoaspartate => Quinolinate. Reaction R04292. No gene is listed for this step.
3. Quinolinate => Nicotinate D-ribonucleotide. Reaction R03348. No gene is listed for this step.
4. Nicotinate D-ribonucleotide => Deamino-NAD+. ATP + Nicotinate D-ribonucleotide <=> Diphosphate + Deamino-NAD+ (R03005, EC 2.7.7.18). Catalysed by nicotinate-nucleotide adenylyltransferase: PFY06_05445.
5. Deamino-NAD+ => NAD+. ATP + Deamino-NAD+ + L-Glutamine + H2O <=> AMP + Diphosphate + NAD+ + L-Glutamate (R00257, EC 6.3.5.1). Catalysed by NAD+ synthase (glutamine-hydrolysing): PFY06_18270.

Pantothenate biosynthesis, valine/L-aspartate => pantothenate (module M00119, partly present):
1. L-Valine <=> 3-Methyl-2-oxobutanoic acid. L-Valine + 2-Oxoglutarate <=> 3-Methyl-2-oxobutanoic acid + L-Glutamate (R01214, EC 2.6.1.42). Catalysed by branched-chain amino acid aminotransferase: PFY06_00210, PFY06_08710.
2. 3-Methyl-2-oxobutanoic acid => 2-Dehydropantoate. Reaction R01226. No gene is listed for this step.
3. 2-Dehydropantoate => (R)-Pantoate. (R)-Pantoate + NADP+ <=> 2-Dehydropantoate + NADPH + H+ (R02472, EC 1.1.1.169). Catalysed by 2-dehydropantoate 2-reductase: PFY06_01015, PFY06_12285.
4. New starting compound: L-Aspartate => beta-Alanine. Reaction R00489. No gene is listed for this step.
5. (R)-Pantoate + beta-Alanine => Pantothenate. ATP + (R)-Pantoate + beta-Alanine <=> AMP + Diphosphate + Pantothenate (R02473, EC 6.3.2.1). Catalysed by pantoate--beta-alanine ligase: panC (PFY06_09650).

Thiamine biosynthesis, archaea, AIR (+ NAD+) => TMP/TPP (module M00896, partly present):
1. Glycine + NAD+ => ADP-5-ethyl-4-methylthiazole-2-carboxylate. Reaction R12026. No gene is listed for this step.
2. ADP-5-ethyl-4-methylthiazole-2-carboxylate => 2-(2-Carboxy-4-methylthiazol-5-yl)ethyl phosphate. Reaction R10711. No gene is listed for this step.
3. New starting compound: Aminoimidazole ribotide => 4-Amino-2-methyl-5-(phosphooxymethyl)pyrimidine. Reaction R03472. No gene is listed for this step.
4. 4-Amino-2-methyl-5-(phosphooxymethyl)pyrimidine => 4-Amino-5-hydroxymethyl-2-methylpyrimidine diphosphate. ATP + 4-Amino-2-methyl-5-(phosphooxymethyl)pyrimidine <=> ADP + 4-Amino-5-hydroxymethyl-2-methylpyrimidine diphosphate (R04509, EC 2.7.4.7). Catalysed by hydroxymethylpyrimidine/phosphomethylpyrimidine kinase: thiD (PFY06_11695).
5. 4-Amino-5-hydroxymethyl-2-methylpyrimidine diphosphate + 2-(2-Carboxy-4-methylthiazol-5-yl)ethyl phosphate => Thiamin monophosphate. 4-Amino-5-hydroxymethyl-2-methylpyrimidine diphosphate + 2-(2-Carboxy-4-methylthiazol-5-yl)ethyl phosphate <=> Thiamin monophosphate + Diphosphate + CO2 (R10712, EC 2.5.1.3). Catalysed by thiamine-phosphate pyrophosphorylase: thiE (PFY06_11825).
6. Thiamin monophosphate => Thiamin diphosphate. ATP + Thiamin monophosphate <=> ADP + Thiamin diphosphate (R00617, EC 2.7.4.16). Catalysed by thiamine-monophosphate kinase: thiL (PFY06_07030).

Further reactions:
- 1-Deoxy-D-xylulose 5-phosphate + Iminoglycine + Thiocarboxy-[sulfur-carrier protein] => 2-[(2R,5Z)-2-Carboxy-4-methylthiazol-5(2H)-ylidene]ethyl phosphate. 1-Deoxy-D-xylulose 5-phosphate + Iminoglycine + Thiocarboxy-[sulfur-carrier protein] <=> 2-[(2R,5Z)-2-Carboxy-4-methylthiazol-5(2H)-ylidene]ethyl phosphate + Sulfur-carrier protein + 2 H2O (R10247, EC 2.8.1.10). Catalysed by thiazole synthase: PFY06_16790.
- 4-Hydroxybenzoate + all-trans-Polyprenyl diphosphate => 4-Hydroxy-3-polyprenylbenzoate. all-trans-Polyprenyl diphosphate + 4-Hydroxybenzoate <=> 4-Hydroxy-3-polyprenylbenzoate + Diphosphate (R05000, EC 2.5.1.39). Catalysed by 4-hydroxybenzoate polyprenyltransferase: ubiA (PFY06_02245).
- 2-Polyprenyl-6-hydroxyphenol => 2-Polyprenyl-6-methoxyphenol. 2-Polyprenyl-6-hydroxyphenol + S-Adenosyl-L-methionine <=> 2-Polyprenyl-6-methoxyphenol + S-Adenosyl-L-homocysteine (R08769, EC 2.1.1.222). Catalysed by 2-polyprenyl-6-hydroxyphenyl methylase / 3-demethylubiquinone-9 3-methyltransferase: ubiG (PFY06_07870).
- 2-Polyprenyl-6-methoxyphenol => 2-Methoxy-6-all-trans-polyprenyl-1,4-benzoquinol. 2-Polyprenyl-6-methoxyphenol + Oxygen <=> 2-Methoxy-6-all-trans-polyprenyl-1,4-benzoquinol + H2O (R12658, EC 1.14.13.-). Catalysed by 2-octaprenyl-6-methoxyphenol hydroxylase: PFY06_04690.
- 3-Demethylubiquinol => Ubiquinol. S-Adenosyl-L-methionine + 3-Demethylubiquinol <=> S-Adenosyl-L-homocysteine + Ubiquinol (R12657, EC 2.1.1.64). Catalysed by 2-polyprenyl-6-hydroxyphenyl methylase / 3-demethylubiquinone-9 3-methyltransferase: ubiG.
- Coproporphyrin III => Fe-coproporphyrin III. Fe-coproporphyrin III + 2 H+ <=> Coproporphyrin III + Fe2+ (R11329, EC 4.99.1.9). Catalysed by protoporphyrin/coproporphyrin ferrochelatase: hemH.
- L-Tryptophan => L-Formylkynurenine. L-Tryptophan + Oxygen <=> L-Formylkynurenine (R00678, EC 1.13.11.11). Catalysed by tryptophan 2,3-dioxygenase: kynA (PFY06_06040).
- L-Formylkynurenine => L-Kynurenine. L-Formylkynurenine + H2O <=> Formate + L-Kynurenine (R01959, EC 3.5.1.9). Catalysed by arylformamidase: PFY06_01665.
- Glycine => 5-Aminolevulinate. Succinyl-CoA + Glycine <=> 5-Aminolevulinate + CoA + CO2 (R00830, EC 2.3.1.37). Catalysed by 5-aminolevulinate synthase: hemA (PFY06_03990).
- Sirohydrochlorin => Siroheme. Siroheme + 2 H+ <=> Fe2+ + Sirohydrochlorin (R02864, EC 4.99.1.4). Catalysed by uroporphyrin-III C-methyltransferase / precorrin-2 dehydrogenase / sirohydrochlorin ferrochelatase: cysG.
- 7,8-Dihydroneopterin => 6-(Hydroxymethyl)-7,8-dihydropterin. 7,8-Dihydroneopterin <=> Glycolaldehyde + 6-(Hydroxymethyl)-7,8-dihydropterin (R03504, EC 4.1.2.25). Catalysed by 7,8-dihydroneopterin aldolase/epimerase/oxygenase: PFY06_08800.
- 6-(Hydroxymethyl)-7,8-dihydropterin => Dihydropteroate. 6-(Hydroxymethyl)-7,8-dihydropterin + 4-Aminobenzoate <=> Dihydropteroate + H2O (R03066, EC 2.5.1.15). Catalysed by dihydropteroate synthase: folP (PFY06_11705).
- 6-Hydroxymethyl-7,8-dihydropterin diphosphate => Dihydropteroate. 6-Hydroxymethyl-7,8-dihydropterin diphosphate + 4-Aminobenzoate <=> Diphosphate + Dihydropteroate (R03067, EC 2.5.1.15). Catalysed by dihydropteroate synthase: folP.
- Dihydropteroate => Dihydrofolate. ATP + Dihydropteroate + L-Glutamate <=> ADP + Orthophosphate + Dihydrofolate (R02237, EC 6.3.2.12, 6.3.2.17). Catalysed by dihydrofolate synthase / folylpolyglutamate synthase: PFY06_16215.
- D-Glucose 1-phosphate => UDP-glucose. UTP + D-Glucose 1-phosphate <=> Diphosphate + UDP-glucose (R00289, EC 2.7.7.9). Catalysed by UTP--glucose-1-phosphate uridylyltransferase: galU (PFY06_14575).
- UDP-glucose => UDP-glucuronate. UDP-glucose + H2O + 2 NAD+ <=> UDP-glucuronate + 2 NADH + 2 H+ (R00286, EC 1.1.1.22). Catalysed by UDPglucose 6-dehydrogenase: PFY06_08325.
- L-Gulonate => L-Gulono-1,4-lactone. L-Gulono-1,4-lactone + H2O <=> L-Gulonate (R02933, EC 3.1.1.17). Catalysed by gluconolactonase: PFY06_01355, PFY06_04120, PFY06_14690, PFY06_15560, PFY06_18345.
- 3-Aminopropanal => beta-Alanine. 3-Aminopropanal + NAD+ + H2O <=> beta-Alanine + NADH + H+ (R00904, EC 1.2.1.3). Catalysed by aldehyde dehydrogenase (NAD+): PFY06_06960, PFY06_12025, PFY06_21380.
- 7,8-Dihydroneopterin 3'-triphosphate => 7,8-Dihydroneopterin. 7,8-Dihydroneopterin 3'-triphosphate + 3 H2O <=> 7,8-Dihydroneopterin + 3 Orthophosphate (R04620, EC 3.1.3.1). Catalysed by alkaline phosphatase D: PFY06_11310.
- Phylloquinone => Phylloquinol. Phylloquinone + NADH + H+ <=> Phylloquinol + NAD+ (R03816, EC 1.6.5.2). Catalysed by NAD(P)H dehydrogenase (quinone): wrbA (PFY06_20390).
- Heme => Heme O. Heme + H2O + trans,trans-Farnesyl diphosphate <=> Heme O + Diphosphate (R07411, EC 2.5.1.141). Catalysed by heme o synthase: PFY06_13635.
- Heme O => Heme A. Heme O + H2O + 2 Acceptor <=> Heme A + 2 Reduced acceptor (R07412, EC 1.17.99.9). Catalysed by heme a synthase: PFY06_02170.
- GTP => 7,8-Dihydroneopterin 3'-triphosphate. GTP + H2O <=> 7,8-Dihydroneopterin 3'-triphosphate + Formate (R00424, EC 3.5.4.16). Catalysed by GTP cyclohydrolase IA: folE (PFY06_15505).
- 4-Methyl-5-(2-phosphooxyethyl)thiazole + 4-Amino-5-hydroxymethyl-2-methylpyrimidine diphosphate => Thiamin monophosphate. 4-Amino-5-hydroxymethyl-2-methylpyrimidine diphosphate + 4-Methyl-5-(2-phosphooxyethyl)thiazole <=> Diphosphate + Thiamin monophosphate (R03223, EC 2.5.1.3). Catalysed by thiamine-phosphate pyrophosphorylase: thiE.
- Menaquinone => Menaquinol. Menaquinone + H+ + NADH <=> Menaquinol + NAD+ (R02964, EC 1.6.5.2). Catalysed by NAD(P)H dehydrogenase (quinone): wrbA.
- NAD+ => NADP+. ATP + NAD+ <=> ADP + NADP+ (R00104, EC 2.7.1.23). Catalysed by NAD+ kinase: PFY06_16870.
- Tetrahydrofolate <=> THF-L-glutamate. ATP + Tetrahydrofolate + L-Glutamate <=> ADP + Orthophosphate + THF-L-glutamate (R00942, EC 6.3.2.17). Catalysed by dihydrofolate synthase / folylpolyglutamate synthase: PFY06_16215.
- UDP-glucuronate <=> UDP-D-galacturonate (R01385, EC 5.1.3.6). Catalysed by UDP-glucuronate 4-epimerase: PFY06_10640.
- Thiamine => 5-(2-Hydroxyethyl)-4-methylthiazole + 4-Amino-5-hydroxymethyl-2-methylpyrimidine. Thiamine + H2O <=> 4-Amino-5-hydroxymethyl-2-methylpyrimidine + 5-(2-Hydroxyethyl)-4-methylthiazole + H+ (R02133, EC 3.5.99.2). Catalysed by thiaminase (transcriptional activator TenA): PFY06_03665, PFY06_10485.
- 4-Amino-5-hydroxymethyl-2-methylpyrimidine => 4-Amino-2-methyl-5-(phosphooxymethyl)pyrimidine. ATP + 4-Amino-5-hydroxymethyl-2-methylpyrimidine <=> ADP + 4-Amino-2-methyl-5-(phosphooxymethyl)pyrimidine (R03471, EC 2.7.1.49). Catalysed by hydroxymethylpyrimidine/phosphomethylpyrimidine kinase: thiD.
- Enzyme N6-(dihydrolipoyl)lysine <=> Enzyme N6-(lipoyl)lysine. Enzyme N6-(dihydrolipoyl)lysine + NAD+ <=> Enzyme N6-(lipoyl)lysine + NADH + H+ (R07618, EC 1.8.1.4). Catalysed by dihydrolipoyl dehydrogenase: lpdA (PFY06_05265), lpdA (PFY06_09155).
- Pyridoxal <=> Pyridoxal phosphate. ATP + Pyridoxal <=> ADP + Pyridoxal phosphate (R00174, EC 2.7.1.35). Catalysed by pyridoxine kinase: pdxY (PFY06_07175).
- L-Methionine => S-Adenosyl-L-methionine. Orthophosphate + Diphosphate + S-Adenosyl-L-methionine <=> ATP + L-Methionine + H2O (R00177, EC 2.5.1.6). Catalysed by S-adenosylmethionine synthetase: metK (PFY06_00760).
- Nicotinate => Nicotinate D-ribonucleotide. Nicotinate D-ribonucleotide + Diphosphate + ADP + Orthophosphate <=> Nicotinate + 5-Phospho-alpha-D-ribose 1-diphosphate + ATP + H2O + H+ (R01724, EC 6.3.4.21). Catalysed by nicotinate phosphoribosyltransferase: PFY06_11300.
- Cob(I)alamin => Cobamide coenzyme. ATP + Cob(I)alamin <=> Triphosphate + Cobamide coenzyme (R01492, EC 2.5.1.17). Catalysed by cob(I)alamin adenosyltransferase: PFY06_00245; cob(I)alamin adenosyltransferase: cobO.
- Pyridoxine <=> Pyridoxine phosphate. ATP + Pyridoxine <=> ADP + Pyridoxine phosphate (R01909, EC 2.7.1.35). Catalysed by pyridoxine kinase: pdxY.
- 3-(4-Hydroxyphenyl)pyruvate => Homogentisate. 3-(4-Hydroxyphenyl)pyruvate + Oxygen <=> Homogentisate + CO2 (R02521, EC 1.13.11.27). Catalysed by 4-hydroxyphenylpyruvate dioxygenase: hppD (PFY06_19515).
- L-Cysteine => [Enzyme]-S-sulfanylcysteine. [Enzyme]-cysteine + L-Cysteine <=> [Enzyme]-S-sulfanylcysteine + L-Alanine (R07460, EC 2.8.1.7). Catalysed by cysteine desulfurase: PFY06_10495, PFY06_10505.
- Reduced FMN => Dimethylbenzimidazole. Reduced FMN + Oxygen <=> Dimethylbenzimidazole + D-Erythrose 4-phosphate + H2O (R09083, EC 1.13.11.79). Catalysed by 5,6-dimethylbenzimidazole synthase: bluB (PFY06_17265).
- Octanoic acid => [Lipoyl-carrier protein E2]-N6-octanoyl-L-lysine. ATP + Octanoic acid + Lipoyl-carrier protein E2 <=> [Lipoyl-carrier protein E2]-N6-octanoyl-L-lysine + AMP + Diphosphate (R12429, EC 6.3.1.20). Catalysed by lipoate---protein ligase: PFY06_20665.
- THF-polyglutamate <=> THF-polyglutamate. ATP + THF-polyglutamate(n) + L-Glutamate <=> ADP + Orthophosphate + THF-polyglutamate(n+1) (R04241, EC 6.3.2.17). Catalysed by dihydrofolate synthase / folylpolyglutamate synthase: PFY06_16215.

Other genes on the map:
- folK (PFY06_11500): 2-amino-4-hydroxy-6-hydroxymethyldihydropteridine diphosphokinase [K00950; EC 2.7.6.3]

Modules complete in this genome:
- Adenine ribonucleotide biosynthesis, IMP => ADP,ATP (M00049)
- Pyrimidine ribonucleotide biosynthesis, UMP => UDP/UTP,CDP/CTP (M00052)
- C1-unit interconversion, prokaryotes (M00140)
- Glutathione biosynthesis, glutamate => glutathione (M00118)
- Coenzyme A biosynthesis, pantothenate => CoA (M00120)
- Cobalamin biosynthesis, cobyrinate a,c-diamide => cobalamin (M00122)
- Lipoic acid biosynthesis, plants and bacteria, octanoyl-ACP => dihydrolipoyl-E2/H (M00881)
- Molybdenum cofactor biosynthesis, GTP => molybdenum cofactor (M00880)
